Gut microbiome atlas model msp_0574c: Valine, leucine and isoleucine biosynthesis
Organism: Fusobacterium necrophorum (metagenomic species pangenome msp_0574c)
5 reactions.
The model file names no subsystems; reactions are grouped by the subsystem or pathway that their identifiers have in BiGG, VMH, KEGG or MetaCyc, so a group may be only a fragment of its pathway.

reaction | equation | compartment | EC | gene rule | PMID
3-Carboxy-3-hydroxy-4-methylpentanoate 3-methyl-2-oxobutanoate-lyase | H2O + Acetyl-CoA + 3-Methyl-2-oxobutanoate -> CoA + H+ + 2-Isopropylmalate | cytosol | 2.3.3.13, 4.1.3.12 | - | -
(R)-2,3-Dihydroxy-3-methylbutanoate:NADP+ oxidoreductase | NADPH + H+ + 2-Oxo-3-hydroxyisovalerate -> NADP + 2,3-Dihydroxy-isovalerate | cytosol | 1.1.1.86 | - | -
2-aceto-2-hydroxybutanoate synthase | Pyruvate + H+ + 2-Oxobutyrate -> CO2 + 2-Aceto-2-hydroxybutanoate | cytosol | 4.1.3.18 | - | -
(S)-2-Aceto-2-hydroxybutanoate:NADP+ oxidoreductase (isomerizing) | 2-Aceto-2-hydroxybutanoate <-> (R)-3-Hydroxy-3-methyl-2-oxopentanoate | cytosol | 1.1.1.86, 5.4.99.3 | - | -
(R)-2,3-Dihydroxy-3-methylpentanoate:NADP+ oxidoreductase | NADPH + H+ + (R)-3-Hydroxy-3-methyl-2-oxopentanoate -> NADP + 2,3-Dihydroxy-3-methylvalerate | cytosol | 1.1.1.86 | - | -